GLN transport in Acinetobacter baumannii AYE
Subsystem of abamodel (karthik1290/Metrec), a genome-scale metabolic model of Acinetobacter baumannii AYE. It holds 3 reactions.

1. R820
   ATP -> Orthophosphate + ADP + L-Glutamine  (cytoplasm or cytosol)

2. R819
   L-Glutamine + External proton <->  (cytoplasm or cytosol)

3. R821
   External proton -> L-Glutamine  (cytoplasm or cytosol)